One subsystem of KBase model GCF_000294775.2, a genome-scale metabolic model of Cytobacillus oceanisediminis 2691: 11 reactions and 11 genes.
The model file names no subsystems; reactions are grouped by the subsystem or pathway that their identifiers have in BiGG, VMH, KEGG or MetaCyc, so a group may be only a fragment of its pathway.

1. CoA:apo-[acyl-carrier-protein] pantetheinephosphotransferase, EC 2.7.8.-, 2.7.8.7
   CoA + apo-ACP <-> Adenosine 3-5-bisphosphate + ACP  (cytosol)
   Genes: A361_RS01425

2. ATP:pantothenate 4'-phosphotransferase, EC 2.7.1.33
   ATP + PAN <-> ADP + H+ + 4-phosphopantothenate  (cytosol)
   Genes: A361_RS00430 or A361_RS11755

3. (R)-4'-Phosphopantothenate:L-cysteine ligase, EC 6.3.2.5
   CTP + L-Cysteine + 4-phosphopantothenate -> PPi + CMP + 2 H+ + (R)-4'-Phosphopantothenoyl-L-cysteine  (cytosol)
   Genes: A361_RS09410

4. N-[(R)-4'-Phosphopantothenoyl]-L-cysteine carboxy-lyase, EC 4.1.1.36
   H+ + (R)-4'-Phosphopantothenoyl-L-cysteine -> CO2 + Phosphopantetheine  (cytosol)
   Genes: A361_RS09410

5. ATP:pantetheine-4'-phosphate adenylyltransferase, EC 2.7.7.3
   ATP + Phosphopantetheine <-> PPi + Dephospho-CoA  (cytosol)
   Genes: A361_RS09080

6. ATP:dephospho-CoA 3'-phosphotransferase, EC 2.7.1.24
   ATP + Dephospho-CoA -> ADP + CoA + H+  (cytosol)
   Genes: A361_RS22125

7. (R)-4'-Phosphopantothenate:L-cysteine ligase, EC 6.3.2.5, 6.3.2.51
   ATP + L-Cysteine + 4-phosphopantothenate -> PPi + AMP + 2 H+ + (R)-4'-Phosphopantothenoyl-L-cysteine  (cytosol)
   Genes: A361_RS09410

8. (R)-Pantoate:NADP+ 2-oxidoreductase, EC 1.1.1.169
   NADP + Pantoate <-> NADPH + H+ + 2-Dehydropantoate  (cytosol)
   Genes: A361_RS21865 or (A361_RS09145 and A361_RS05045)

9. 5,10-Methylenetetrahydrofolate:3-methyl-2-oxobutanoate hydroxymethyltransferase, EC 2.1.2.11
   H2O + 3-Methyl-2-oxobutanoate + 5-10-Methylenetetrahydrofolate <-> Tetrahydrofolate + 2-Dehydropantoate  (cytosol)
   Genes: A361_RS19310

10. 2,3-Dihydroxy-3-methylbutanoate:NADP+ oxidoreductase (isomerizing), EC 1.1.1.86
   NADPH + H+ + ALCTT <-> NADP + 2,3-Dihydroxy-isovalerate  (cytosol)
   Genes: A361_RS21865

11. 2,3-Dihydroxy-3-methylbutanoate hydro-lyase, EC 4.2.1.9
   2,3-Dihydroxy-isovalerate -> H2O + 3-Methyl-2-oxobutanoate  (cytosol)
   Genes: A361_RS18905

Subsystem: Pantothenate and CoA biosynthesis